# Biosynthesis of secondary metabolites - Acaryochloris sp. 'Moss Beach' (part 3 of 3)
KEGG pathway acam01110
Organism: Acaryochloris sp. 'Moss Beach' (Prokaryotes > Bacteria > Cyanobacteriota > Acaryochloris)
Projected from a reference pathway through KEGG orthologs, so not all of it need apply to this organism.

Further reactions
  O-Phospho-L-serine <=> 3-Phosphonooxypyruvate. O-Phospho-L-serine + 2-Oxoglutarate <=> 3-Phosphonooxypyruvate + L-Glutamate (R04173, EC 2.6.1.52). Catalysed by phosphoserine aminotransferase: HRE53_08455.
  L-Homocysteine <=> L-Methionine. 5-Methyltetrahydrofolate + L-Homocysteine <=> Tetrahydrofolate + L-Methionine (R00946, EC 2.1.1.13). Catalysed by 5-methyltetrahydrofolate--homocysteine methyltransferase: metH (HRE53_04720).
  2-(2'-Methylthio)ethylmalic acid <=> 3-(2'-Methylthio)ethylmalic acid (R08620, EC 4.2.1.170). Catalysed by 3-isopropylmalate/(R)-2-methylmalate dehydratase large subunit: leuC.
  2-Oxo-5-methylthiopentanoic acid <=> Homomethionine. 2-Oxo-5-methylthiopentanoic acid + L-Amino acid <=> Homomethionine + 2-Oxo acid (R08622, EC 2.6.1.-). Catalysed by branched-chain amino acid aminotransferase: HRE53_14910, HRE53_15820, HRE53_23120.
  2-Phospho-D-glycerate <=> Phosphoenolpyruvate. 2-Phospho-D-glycerate <=> Phosphoenolpyruvate + H2O (R00658, EC 4.2.1.11). Catalysed by enolase 1/2/3: eno (HRE53_16390).
  2-Phospho-D-glycerate <=> 3-Phospho-D-glycerate (R01518, EC 5.4.2.12). Catalysed by 2,3-bisphosphoglycerate-independent phosphoglycerate mutase: HRE53_06125.
  Ammonia <=> L-Glutamine. L-Glutamine + H2O <=> L-Glutamate + Ammonia (R00256, EC 3.5.1.2, 6.3.5.5). Catalysed by glutaminase: glsA (HRE53_25670); carbamoyl-phosphate synthase large subunit: carB; carbamoyl-phosphate synthase small subunit: carA; phosphoribosylformylglycinamidine synthase subunit PurQ / glutaminase: purQ (HRE53_05305).
  L-Proline <=> (S)-1-Pyrroline-5-carboxylate. L-Proline + NAD+ <=> (S)-1-Pyrroline-5-carboxylate + NADH + H+ (R01248, EC 1.5.1.2). Catalysed by pyrroline-5-carboxylate reductase: proC (HRE53_22920).
  L-Proline <=> (S)-1-Pyrroline-5-carboxylate. L-Proline + NADP+ <=> (S)-1-Pyrroline-5-carboxylate + NADPH + H+ (R01251, EC 1.5.1.2). Catalysed by pyrroline-5-carboxylate reductase: proC.
  ATP + Glycerol <=> ADP + sn-Glycerol 3-phosphate (R00847, EC 2.7.1.30). Catalysed by glycerol kinase: glpK (HRE53_06345).
  Links 1-Acylglycerol and Glycerol. 1-Acylglycerol + H2O <=> Glycerol + Fatty acid (R01351, EC 3.1.1.23). Catalysed by acylglycerol lipase: HRE53_25055, HRE53_26735, HRE53_28715.
  Links D-Glyceraldehyde and D-Glycerate. D-Glyceraldehyde + NAD+ + H2O <=> D-Glycerate + NADH + H+ (R01752, EC 1.2.1.3). Catalysed by aldehyde dehydrogenase (NAD+): HRE53_12515.
  Phosphatidate <=> CDP-diacylglycerol. CTP + Phosphatidate <=> Diphosphate + CDP-diacylglycerol (R01799, EC 2.7.7.41). Catalysed by phosphatidate cytidylyltransferase: HRE53_04265.
  Phosphatidate <=> 1-Acyl-sn-glycerol 3-phosphate. Phosphatidate + CoA <=> 1-Acyl-sn-glycerol 3-phosphate + Acyl-CoA (R02241, EC 2.3.1.51). Catalysed by 1-acyl-sn-glycerol-3-phosphate acyltransferase: HRE53_14290.
  1,2-Diacyl-sn-glycerol <=> Phosphatidate. ATP + 1,2-Diacyl-sn-glycerol <=> ADP + Phosphatidate (R02240, EC 2.7.1.107). Catalysed by diacylglycerol kinase (ATP): HRE53_05290; diacylglycerol kinase (ATP): HRE53_06370.
  Links Triacylglycerol and 1,2-Diacyl-sn-glycerol. Triacylglycerol + CoA <=> 1,2-Diacyl-sn-glycerol + Acyl-CoA (R02251, EC 2.3.1.20). Catalysed by diacylglycerol/phytol O-acyltransferase: HRE53_27755.
  ADP <=> ATP. ATP + NDP <=> ADP + Nucleoside triphosphate (R00331, EC 2.7.4.6). Catalysed by nucleoside-diphosphate kinase: ndk (HRE53_15450).
  L-Glutamate 5-semialdehyde <=> L-Glutamyl 5-phosphate. L-Glutamate 5-semialdehyde + Orthophosphate + NADP+ <=> L-Glutamyl 5-phosphate + NADPH + H+ (R03313, EC 1.2.1.41). Catalysed by glutamate-5-semialdehyde dehydrogenase: HRE53_03610, HRE53_07850.
  N-Acetyl-L-glutamate 5-semialdehyde <=> N-Acetyl-L-glutamate 5-phosphate. N-Acetyl-L-glutamate 5-semialdehyde + Orthophosphate + NADP+ <=> N-Acetyl-L-glutamate 5-phosphate + NADPH + H+ (R03443, EC 1.2.1.38). Catalysed by N-acetyl-gamma-glutamyl-phosphate reductase: HRE53_23360.
  S-Adenosylmethioninamine + Putrescine <=> Spermidine. S-Adenosylmethioninamine + Putrescine <=> 5'-Methylthioadenosine + Spermidine (R01920, EC 2.5.1.16). Catalysed by spermidine synthase: speE (HRE53_14330).
  sn-Glycerol 3-phosphate <=> Glycerone phosphate. sn-Glycerol 3-phosphate + FAD <=> Glycerone phosphate + FADH2 (R00848, EC 1.1.5.3). Catalysed by glycerol-3-phosphate dehydrogenase: HRE53_10490.
  sn-Glycerol 3-phosphate <=> 1-Acyl-sn-glycerol 3-phosphate. Acyl phosphate + sn-Glycerol 3-phosphate <=> 1-Acyl-sn-glycerol 3-phosphate + Orthophosphate (R12241, EC 2.3.1.275). Catalysed by acyl phosphate:glycerol-3-phosphate acyltransferase: plsY (HRE53_18615).
  D-Ribulose 5-phosphate <=> D-Xylulose 5-phosphate (R01529, EC 5.1.3.1). Catalysed by ribulose-phosphate 3-epimerase: HRE53_05135.
  2-Polyprenyl-6-methoxyphenol <=> 2-Polyprenyl-6-methoxy-1,4-benzoquinone. 2-Polyprenyl-6-methoxyphenol + Oxygen <=> 2-Polyprenyl-6-methoxy-1,4-benzoquinone + H2O (R08773, EC 1.14.13.-). Catalysed by 2-octaprenyl-6-methoxyphenol hydroxylase: HRE53_16650.
  D-Fructose 6-phosphate <=> D-Fructose 1,6-bisphosphate. ATP + D-Fructose 6-phosphate <=> ADP + D-Fructose 1,6-bisphosphate (R00756, EC 2.7.1.11). Catalysed by ATP-dependent phosphofructokinase / diphosphate-dependent phosphofructokinase: HRE53_16245, HRE53_28675.
  D-Fructose 1,6-bisphosphate <=> Glycerone phosphate + D-Glyceraldehyde 3-phosphate (R01068, EC 4.1.2.13). Catalysed by fructose-bisphosphate aldolase, class I: HRE53_13705; fructose-bisphosphate aldolase, class II: fba (HRE53_05605).
  D-Glyceraldehyde 3-phosphate <=> Glycerone phosphate (R01015, EC 5.3.1.1). Catalysed by triosephosphate isomerase (TIM): HRE53_18065.
  D-Glyceraldehyde 3-phosphate <=> 3-Phospho-D-glyceroyl phosphate. D-Glyceraldehyde 3-phosphate + Orthophosphate + NAD+ <=> 3-Phospho-D-glyceroyl phosphate + NADH + H+ (R01061, EC 1.2.1.12, 1.2.1.59). Catalysed by glyceraldehyde 3-phosphate dehydrogenase (phosphorylating): gap (HRE53_02175); glyceraldehyde-3-phosphate dehydrogenase (NAD(P)+) (phosphorylating): HRE53_18145.
  D-Glyceraldehyde 3-phosphate <=> 3-Phospho-D-glyceroyl phosphate. D-Glyceraldehyde 3-phosphate + Orthophosphate + NADP+ <=> 3-Phospho-D-glyceroyl phosphate + NADPH + H+ (R01063, EC 1.2.1.59). Catalysed by glyceraldehyde-3-phosphate dehydrogenase (NAD(P)+) (phosphorylating): HRE53_18145.
  D-Glyceraldehyde 3-phosphate + D-Fructose 6-phosphate <=> D-Erythrose 4-phosphate + D-Xylulose 5-phosphate. D-Fructose 6-phosphate + D-Glyceraldehyde 3-phosphate <=> D-Erythrose 4-phosphate + D-Xylulose 5-phosphate (R01067, EC 2.2.1.1). Catalysed by transketolase: tkt (HRE53_01905).
  D-Glyceraldehyde 3-phosphate + Sedoheptulose 7-phosphate <=> D-Xylulose 5-phosphate + D-Ribose 5-phosphate. Sedoheptulose 7-phosphate + D-Glyceraldehyde 3-phosphate <=> D-Ribose 5-phosphate + D-Xylulose 5-phosphate (R01641, EC 2.2.1.1). Catalysed by transketolase: tkt.
  D-Ribose 5-phosphate <=> 5-Phospho-alpha-D-ribose 1-diphosphate. ATP + D-Ribose 5-phosphate <=> AMP + 5-Phospho-alpha-D-ribose 1-diphosphate (R01049, EC 2.7.6.1). Catalysed by ribose-phosphate pyrophosphokinase: HRE53_02725.
  D-Ribose 5-phosphate <=> D-Ribulose 5-phosphate (R01056, EC 5.3.1.6). Catalysed by ribose 5-phosphate isomerase A: rpiA (HRE53_09670).
  D-Glyceraldehyde 3-phosphate + Sedoheptulose 7-phosphate <=> D-Erythrose 4-phosphate + D-Fructose 6-phosphate. Sedoheptulose 7-phosphate + D-Glyceraldehyde 3-phosphate <=> D-Erythrose 4-phosphate + D-Fructose 6-phosphate (R08575, EC 2.2.1.2). Catalysed by transaldolase: HRE53_06180, HRE53_24865.
  D-Fructose 6-phosphate <=> D-Fructose 1,6-bisphosphate. D-Fructose 1,6-bisphosphate + H2O <=> D-Fructose 6-phosphate + Orthophosphate (R00762, EC 3.1.3.11). Catalysed by fructose-1,6-bisphosphatase I: fbp (HRE53_11425), fbp (HRE53_25635); fructose-1,6-bisphosphatase II / sedoheptulose-1,7-bisphosphatase: glpX (HRE53_09035), glpX (HRE53_24565).
  D-Fructose 6-phosphate <=> D-Fructose 1,6-bisphosphate. Diphosphate + D-Fructose 6-phosphate <=> Orthophosphate + D-Fructose 1,6-bisphosphate (R00764, EC 2.7.1.90). Catalysed by ATP-dependent phosphofructokinase / diphosphate-dependent phosphofructokinase: HRE53_16245, HRE53_28675.
  2-Oxoadipate <=> Glutaryl-CoA. 2-Oxoadipate + CoA + NAD+ <=> Glutaryl-CoA + CO2 + NADH + H+ (R01933, EC 1.2.1.-). Catalysed by dihydrolipoyl dehydrogenase: lpdA.
  Indole <=> L-Tryptophan. L-Serine + Indole <=> L-Tryptophan + H2O (R00674, EC 4.2.1.20). Catalysed by tryptophan synthase alpha chain: trpA; tryptophan synthase beta chain: trpB.
  Agmatine <=> Putrescine. Agmatine + H2O <=> Putrescine + Urea (R01157, EC 3.5.3.11). Catalysed by agmatinase: HRE53_11225, HRE53_14335.
  Demethylphosphinothricin <=> N-Acetyldemethylphosphinothricin. Demethylphosphinothricin + Acetyl-CoA <=> N-Acetyldemethylphosphinothricin + CoA (R08871, EC 2.3.1.183). Catalysed by phosphinothricin acetyltransferase: HRE53_02855.
  N-Acetylphosphinothricin <=> L-Phosphinothricin. Acetyl-CoA + L-Phosphinothricin <=> CoA + N-Acetylphosphinothricin (R08938, EC 2.3.1.183). Catalysed by phosphinothricin acetyltransferase: HRE53_02855.
  Isocitrate <=> 2-Oxoglutarate. Isocitrate + NAD+ <=> 2-Oxoglutarate + CO2 + NADH + H+ (R00709, EC 1.1.1.41). Catalysed by isocitrate dehydrogenase (NAD+): HRE53_24585.
  Isocitrate <=> Oxalosuccinate. Isocitrate + NADP+ <=> Oxalosuccinate + NADPH + H+ (R01899, EC 1.1.1.42). Catalysed by isocitrate dehydrogenase: HRE53_24580.
  Oxalosuccinate <=> 2-Oxoglutarate. Oxalosuccinate <=> 2-Oxoglutarate + CO2 (R00268, EC 1.1.1.42). Catalysed by isocitrate dehydrogenase: HRE53_24580.
  (S)-Malate <=> Fumarate. (S)-Malate <=> Fumarate + H2O (R01082, EC 4.2.1.2). Catalysed by fumarate hydratase, class II: fumC (HRE53_05110).
  D-Glucose 1-phosphate <=> alpha-D-Glucose 6-phosphate (R00959, EC 5.4.2.2). Catalysed by phosphoglucomutase: HRE53_22290.
  alpha-D-Glucose 6-phosphate <=> beta-D-Glucose 6-phosphate (R02739, EC 5.1.3.15). Catalysed by glucose-6-phosphate 1-epimerase: HRE53_22175.
  beta-D-Glucose 6-phosphate <=> D-Glucono-1,5-lactone 6-phosphate. beta-D-Glucose 6-phosphate + NADP+ <=> D-Glucono-1,5-lactone 6-phosphate + NADPH + H+ (R02736, EC 1.1.1.363, 1.1.1.49). Catalysed by glucose-6-phosphate 1-dehydrogenase: HRE53_11435, HRE53_25630.
  D-Glucono-1,5-lactone 6-phosphate <=> 6-Phospho-D-gluconate. D-Glucono-1,5-lactone 6-phosphate + H2O <=> 6-Phospho-D-gluconate (R02035, EC 3.1.1.31). Catalysed by 6-phosphogluconolactonase: pgl (HRE53_10290).
  6-Phospho-D-gluconate <=> D-Ribulose 5-phosphate. 6-Phospho-D-gluconate + NADP+ <=> D-Ribulose 5-phosphate + CO2 + NADPH + H+ (R01528, EC 1.1.1.44). Catalysed by 6-phosphogluconate dehydrogenase: gndA (HRE53_08210), gnd (HRE53_25625).
  6-Phospho-D-gluconate <=> D-Ribulose 5-phosphate. 6-Phospho-D-gluconate + NAD+ <=> D-Ribulose 5-phosphate + CO2 + NADH + H+ (R10221, EC 1.1.1.343). Catalysed by 6-phosphogluconate dehydrogenase: gndA, gnd.
  beta-D-Glucose 6-phosphate <=> D-Glucono-1,5-lactone 6-phosphate. beta-D-Glucose 6-phosphate + NAD+ <=> D-Glucono-1,5-lactone 6-phosphate + NADH + H+ (R10907, EC 1.1.1.363). Catalysed by glucose-6-phosphate 1-dehydrogenase: HRE53_11435, HRE53_25630.
  D-Glucose 1-phosphate <=> D-Glucose 6-phosphate (R08639, EC 5.4.2.2). Catalysed by phosphoglucomutase: HRE53_22290.
  D-Glucose 6-phosphate <=> D-Glucose. ATP + D-Glucose <=> ADP + D-Glucose 6-phosphate (R00299, EC 2.7.1.2). Catalysed by glucokinase: HRE53_00490; glucokinase: HRE53_11605.
  D-Gluconic acid <=> 6-Phospho-D-gluconate. ATP + D-Gluconic acid <=> ADP + 6-Phospho-D-gluconate (R01737, EC 2.7.1.12). Catalysed by gluconokinase: HRE53_16880.
  D-Glucose <=> D-Glucono-1,5-lactone. D-Glucose + Ubiquinone <=> D-Glucono-1,5-lactone + Ubiquinol (R06620, EC 1.1.5.2). Catalysed by quinoprotein glucose dehydrogenase: HRE53_24875.
  D-Glucose 6-phosphate <=> 1D-myo-Inositol 3-phosphate (R07324, EC 5.5.1.4). Catalysed by myo-inositol-1-phosphate synthase: HRE53_00475.
  1D-myo-Inositol 3-phosphate <=> myo-Inositol. 1D-myo-Inositol 3-phosphate + H2O <=> myo-Inositol + Orthophosphate (R01187, EC 3.1.3.25). Catalysed by myo-inositol-1(or 4)-monophosphatase: HRE53_16435, HRE53_23280.
  Starch <=> D-Glucose 1-phosphate. Starch + Orthophosphate <=> Amylose + D-Glucose 1-phosphate (R02111, EC 2.4.1.1). Catalysed by glycogen phosphorylase: HRE53_08290, HRE53_29220; 4-alpha-glucanotransferase: malQ (HRE53_08245).
  Starch <=> Maltose + Dextrin. Starch <=> Dextrin + Maltose (R02112, EC 3.2.1.1, 3.2.1.133). Catalysed by alpha-amylase: HRE53_09080; cyclomaltodextrinase / maltogenic alpha-amylase / neopullulanase: HRE53_23415.
  Maltodextrin <=> Maltose. Maltodextrin + H2O <=> Maltose (R11262, EC 3.2.1.1, 3.2.1.133). Catalysed by alpha-amylase: HRE53_09080; cyclomaltodextrinase / maltogenic alpha-amylase / neopullulanase: HRE53_23415.
  Succinate <=> Fumarate. Quinone + Succinate <=> Hydroquinone + Fumarate (R02164, EC 1.3.5.1). Catalysed by succinate dehydrogenase flavoprotein subunit: HRE53_11010; succinate dehydrogenase iron-sulfur subunit: HRE53_15005; succinate dehydrogenase cytochrome b subunit: HRE53_01885.
  L-Threonine <=> 2-Oxobutanoate. L-Threonine <=> 2-Oxobutanoate + Ammonia (R00996, EC 4.3.1.19). Catalysed by threonine dehydratase: ilvA.
  (2'S)-Deoxymyxol 2'-alpha-L-fucoside <=> (3R,2'S)-Myxol 2'-alpha-L-fucoside (R07556, EC 1.14.13.-). Catalysed by beta-carotene hydroxylase: HRE53_14875.
  Geranyl diphosphate <=> all-trans-Nonaprenyl diphosphate. Geranyl diphosphate + 7 Isopentenyl diphosphate <=> all-trans-Nonaprenyl diphosphate + 7 Diphosphate (R09250, EC 2.5.1.84). Catalysed by all-trans-nonaprenyl-diphosphate synthase: sds.
  Links Echinenone and 3'-Hydroxyechinenone. Echinenone + 2 Reduced ferredoxin + H+ + Oxygen <=> 3'-Hydroxyechinenone + 2 Oxidized ferredoxin + H2O (R07561, EC 1.14.13.-). Catalysed by beta-carotene hydroxylase: HRE53_14875.
  Penicillin <=> Penicilloic acid. Penicillin + H2O <=> Penicilloic acid (R06363, EC 3.5.2.6). Catalysed by beta-lactamase class A: HRE53_06870.
  Fe-coproporphyrin III <=> Coproporphyrin III. Fe-coproporphyrin III + 2 H+ <=> Coproporphyrin III + Fe2+ (R11329, EC 4.99.1.9). Catalysed by protoporphyrin/coproporphyrin ferrochelatase: HRE53_07605.
  Aminofructose 6-phosphate <=> Iminoerythrose 4-phosphate. Aminofructose 6-phosphate + D-Ribose 5-phosphate <=> Iminoerythrose 4-phosphate + Sedoheptulose 7-phosphate (R06590, EC 2.2.1.1). Catalysed by transketolase: tkt.
  AMP <=> ADP. ATP + AMP <=> 2 ADP (R00127, EC 2.7.4.3). Catalysed by adenylate kinase: HRE53_09665, HRE53_18925.
  IMP <=> 1-(5'-Phosphoribosyl)-5-formamido-4-imidazolecarboxamide. IMP + H2O <=> 1-(5'-Phosphoribosyl)-5-formamido-4-imidazolecarboxamide (R01127, EC 3.5.4.10). Catalysed by phosphoribosylaminoimidazolecarboxamide formyltransferase / IMP cyclohydrolase: purH (HRE53_24485).
  IMP <=> Xanthosine 5'-phosphate. IMP + NAD+ + H2O <=> Xanthosine 5'-phosphate + NADH + H+ (R01130, EC 1.1.1.205). Catalysed by IMP dehydrogenase: HRE53_07160.
  Xanthosine 5'-phosphate <=> Xanthosine. Xanthosine 5'-phosphate + H2O <=> Xanthosine + Orthophosphate (R02719, EC 3.1.3.5). Catalysed by 5'/3'-nucleotidase: surE (HRE53_10340), surE (HRE53_24975).
  L-Asparagine <=> L-Aspartate. L-Asparagine + H2O <=> L-Aspartate + Ammonia (R00485, EC 3.5.1.1). Catalysed by L-asparaginase: HRE53_13950; L-asparaginase / beta-aspartyl-peptidase: HRE53_03245.
  Sulfate <=> Adenylyl sulfate. ATP + Sulfate <=> Diphosphate + Adenylyl sulfate (R00529, EC 2.7.7.4). Catalysed by sulfate adenylyltransferase: sat (HRE53_20230).
  L-Asparagine <=> L-Aspartate. ATP + L-Aspartate + L-Glutamine + H2O <=> AMP + Diphosphate + L-Asparagine + L-Glutamate (R00578, EC 6.3.5.4). Catalysed by asparagine synthase (glutamine-hydrolysing): HRE53_07385, asnB (HRE53_24505), asnB (HRE53_25660).
  (S)-Lactate <=> Pyruvate. (S)-Lactate + NAD+ <=> Pyruvate + NADH + H+ (R00703, EC 1.1.1.27). Catalysed by L-lactate dehydrogenase: HRE53_21690.
  Ethanol <=> Acetaldehyde. Ethanol + NADP+ <=> Acetaldehyde + NADPH + H+ (R00746, EC 1.1.1.2). Catalysed by alcohol/geraniol dehydrogenase (NADP+): HRE53_13510.
  Ethanol <=> Acetaldehyde. Ethanol + NAD+ <=> Acetaldehyde + NADH + H+ (R00754, EC 1.1.1.1). Catalysed by S-(hydroxymethyl)glutathione dehydrogenase / alcohol dehydrogenase: HRE53_09850.
  5-Phosphoribosylamine <=> 5-Phospho-alpha-D-ribose 1-diphosphate. 5-Phosphoribosylamine + Diphosphate + L-Glutamate <=> L-Glutamine + 5-Phospho-alpha-D-ribose 1-diphosphate + H2O (R01072, EC 2.4.2.14). Catalysed by amidophosphoribosyltransferase: HRE53_10585.
  L-Leucine <=> 4-Methyl-2-oxopentanoate. L-Leucine + 2-Oxoglutarate <=> 4-Methyl-2-oxopentanoate + L-Glutamate (R01090, EC 2.6.1.42). Catalysed by branched-chain amino acid aminotransferase: HRE53_14910, HRE53_15820, HRE53_23120.
  beta-D-Glucose <=> beta-D-Glucose 6-phosphate. ATP + beta-D-Glucose <=> ADP + beta-D-Glucose 6-phosphate (R01600, EC 2.7.1.2). Catalysed by glucokinase: HRE53_00490; glucokinase: HRE53_11605.
  beta-D-Glucose <=> beta-D-Glucose 6-phosphate. Polyphosphate + beta-D-Glucose <=> Polyphosphate + beta-D-Glucose 6-phosphate (R02187, EC 2.7.1.63). Catalysed by polyphosphate glucokinase: HRE53_15835.
  alpha-D-Glucose <=> alpha-D-Glucose 6-phosphate. ATP + alpha-D-Glucose <=> ADP + alpha-D-Glucose 6-phosphate (R01786, EC 2.7.1.2). Catalysed by glucokinase: HRE53_00490; glucokinase: HRE53_11605.
  alpha-D-Glucose <=> alpha-D-Glucose 6-phosphate. Polyphosphate + alpha-D-Glucose <=> Polyphosphate + alpha-D-Glucose 6-phosphate (R02189, EC 2.7.1.63). Catalysed by polyphosphate glucokinase: HRE53_15835.
  N-Acetylornithine <=> N-Acetyl-L-glutamate 5-semialdehyde. N-Acetylornithine + 2-Oxoglutarate <=> N-Acetyl-L-glutamate 5-semialdehyde + L-Glutamate (R02283, EC 2.6.1.11). Catalysed by acetylornithine/N-succinyldiaminopimelate aminotransferase: HRE53_05435.
  Prunasin <=> Mandelonitrile. Prunasin + H2O <=> Mandelonitrile + D-Glucose (R02558, EC 3.2.1.21). Catalysed by beta-glucosidase: HRE53_12365; beta-glucosidase: HRE53_11045.
  Prunasin <=> Amygdalin. Prunasin + D-Glucose <=> Amygdalin + H2O (R02985, EC 3.2.1.21). Catalysed by beta-glucosidase: HRE53_12365; beta-glucosidase: HRE53_11045.
  5-Phosphoribosylamine <=> 5'-Phosphoribosylglycinamide. ATP + 5-Phosphoribosylamine + Glycine <=> ADP + Orthophosphate + 5'-Phosphoribosylglycinamide (R04144, EC 6.3.4.13). Catalysed by phosphoribosylamine---glycine ligase: purD (HRE53_08545).
  5'-Phosphoribosyl-N-formylglycinamide <=> 2-(Formamido)-N1-(5'-phosphoribosyl)acetamidine. ATP + 5'-Phosphoribosyl-N-formylglycinamide + L-Glutamine + H2O <=> ADP + Orthophosphate + 2-(Formamido)-N1-(5'-phosphoribosyl)acetamidine + L-Glutamate (R04463, EC 6.3.5.3). Catalysed by phosphoribosylformylglycinamidine synthase subunit PurS: purS (HRE53_05310); phosphoribosylformylglycinamidine synthase subunit PurQ / glutaminase: purQ; phosphoribosylformylglycinamidine synthase subunit PurL: purL (HRE53_10590).
  2-(Formamido)-N1-(5'-phosphoribosyl)acetamidine <=> Aminoimidazole ribotide. ATP + 2-(Formamido)-N1-(5'-phosphoribosyl)acetamidine <=> ADP + Orthophosphate + Aminoimidazole ribotide (R04208, EC 6.3.3.1). Catalysed by phosphoribosylformylglycinamidine cyclo-ligase: HRE53_01285.
  Aminoimidazole ribotide <=> 5-Carboxyamino-1-(5-phospho-D-ribosyl)imidazole. ATP + Aminoimidazole ribotide + HCO3- <=> ADP + Orthophosphate + 5-Carboxyamino-1-(5-phospho-D-ribosyl)imidazole (R07404, EC 6.3.4.18). Catalysed by 5-(carboxyamino)imidazole ribonucleotide synthase: HRE53_17380.
  5-Carboxyamino-1-(5-phospho-D-ribosyl)imidazole <=> 1-(5-Phospho-D-ribosyl)-5-amino-4-imidazolecarboxylate (R07405, EC 5.4.99.18). Catalysed by 5-(carboxyamino)imidazole ribonucleotide mutase: purE (HRE53_02560).
  1-(5-Phospho-D-ribosyl)-5-amino-4-imidazolecarboxylate <=> 1-(5'-Phosphoribosyl)-5-amino-4-(N-succinocarboxamide)-imidazole. ATP + 1-(5-Phospho-D-ribosyl)-5-amino-4-imidazolecarboxylate + L-Aspartate <=> ADP + Orthophosphate + 1-(5'-Phosphoribosyl)-5-amino-4-(N-succinocarboxamide)-imidazole (R04591, EC 6.3.2.6). Catalysed by phosphoribosylaminoimidazole-succinocarboxamide synthase: HRE53_23270.
  1-(5'-Phosphoribosyl)-5-amino-4-(N-succinocarboxamide)-imidazole <=> 1-(5'-Phosphoribosyl)-5-amino-4-imidazolecarboxamide. 1-(5'-Phosphoribosyl)-5-amino-4-(N-succinocarboxamide)-imidazole <=> Fumarate + 1-(5'-Phosphoribosyl)-5-amino-4-imidazolecarboxamide (R04559, EC 4.3.2.2). Catalysed by adenylosuccinate lyase: HRE53_20725.
  1-(5'-Phosphoribosyl)-5-amino-4-imidazolecarboxamide <=> 1-(5'-Phosphoribosyl)-5-formamido-4-imidazolecarboxamide. 10-Formyltetrahydrofolate + 1-(5'-Phosphoribosyl)-5-amino-4-imidazolecarboxamide <=> Tetrahydrofolate + 1-(5'-Phosphoribosyl)-5-formamido-4-imidazolecarboxamide (R04560, EC 2.1.2.3). Catalysed by phosphoribosylaminoimidazolecarboxamide formyltransferase / IMP cyclohydrolase: purH.
  5'-Phosphoribosylglycinamide <=> 5'-Phosphoribosyl-N-formylglycinamide. Formate + ATP + 5'-Phosphoribosylglycinamide <=> ADP + Orthophosphate + 5'-Phosphoribosyl-N-formylglycinamide (R06974, EC 6.3.1.21). Catalysed by phosphoribosylglycinamide formyltransferase 2: purT (HRE53_02985).
  2-Octaprenyl-3-methyl-5-hydroxy-6-methoxy-1,4-benzoquinone <=> Ubiquinone-8. 2-Octaprenyl-3-methyl-5-hydroxy-6-methoxy-1,4-benzoquinone + S-Adenosyl-L-methionine <=> Ubiquinone-8 + S-Adenosyl-L-homocysteine (R05614, EC 2.1.1.64). Catalysed by 2-polyprenyl-6-hydroxyphenyl methylase / 3-demethylubiquinone-9 3-methyltransferase: ubiG.
  Divinyl chlorophyllide a <=> Chlorophyllide. Divinyl chlorophyllide a + NADPH + H+ <=> Chlorophyllide + NADP+ (R06272, EC 1.3.1.75). Catalysed by divinyl chlorophyllide a 8-vinyl-reductase: HRE53_09605.
  Chlorophyllide <=> Protochlorophyllide. Chlorophyllide + NADP+ <=> Protochlorophyllide + NADPH + H+ (R03845, EC 1.3.1.33). Catalysed by protochlorophyllide reductase: HRE53_04445.
  Protochlorophyllide <=> Divinylprotochlorophyllide. Divinylprotochlorophyllide + NADPH + H+ <=> Protochlorophyllide + NADP+ (R06896, EC 1.3.1.75). Catalysed by divinyl chlorophyllide a 8-vinyl-reductase: HRE53_09605.
  Chlorophyllide <=> Protochlorophyllide. Chlorophyllide + Oxidized ferredoxin + 2 ADP + 2 Orthophosphate <=> Protochlorophyllide + Reduced ferredoxin + 2 ATP + 2 H2O (R06282, EC 1.3.7.7). Catalysed by light-independent protochlorophyllide reductase subunit L: HRE53_05365; light-independent protochlorophyllide reductase subunit N: HRE53_05360; light-independent protochlorophyllide reductase subunit B: HRE53_05785.
  Chlorophyllide <=> Chlorophyll a. Chlorophyllide + Phytyl diphosphate <=> Chlorophyll a + Diphosphate (R06284, EC 2.5.1.62). Catalysed by chlorophyll/bacteriochlorophyll a synthase: chlG (HRE53_03560).
  Chlorophyllide b <=> Chlorophyll b. Chlorophyllide b + Phytyl diphosphate <=> Chlorophyll b + Diphosphate (R09067, EC 2.5.1.62). Catalysed by chlorophyll/bacteriochlorophyll a synthase: chlG.
  Bacteriochlorophyllide a <=> Geranylgeranyl bacteriochlorophyllide a. Geranylgeranyl diphosphate + Bacteriochlorophyllide a <=> Geranylgeranyl bacteriochlorophyllide a + Diphosphate (R11514, EC 2.5.1.133). Catalysed by chlorophyll/bacteriochlorophyll a synthase: chlG.
  Divinyl chlorophyllide a <=> Divinylprotochlorophyllide. Divinyl chlorophyllide a + NADP+ <=> Divinylprotochlorophyllide + NADPH + H+ (R06286, EC 1.3.1.33). Catalysed by protochlorophyllide reductase: HRE53_04445.
  Diplopterol <=> Squalene. Squalene + H2O <=> Diplopterol (R07323, EC 4.2.1.129). Catalysed by squalene-hopene/tetraprenyl-beta-curcumene cyclase: shc (HRE53_19835).
  D-Fructose <=> D-Fructose 6-phosphate. ATP + D-Fructose <=> ADP + D-Fructose 6-phosphate (R00760, EC 2.7.1.4). Catalysed by fructokinase: HRE53_16225.
  Sucrose 6'-phosphate <=> Sucrose. Sucrose 6'-phosphate + H2O <=> Sucrose + Orthophosphate (R00805, EC 3.1.3.24). Catalysed by sucrose-6-phosphatase: HRE53_11465.
  Sucrose <=> UDP-glucose. UDP-glucose + D-Fructose <=> UDP + Sucrose (R00806, EC 2.4.1.13). Catalysed by sucrose synthase: HRE53_24995.
  Links UDP-glucose and UDP-6-sulfoquinovose. UDP-glucose + Sulfite <=> UDP-6-sulfoquinovose + H2O (R05775, EC 3.13.1.1). Catalysed by UDP-sulfoquinovose synthase: HRE53_11130.
  Prephytoene diphosphate <=> all-trans-Phytoene + Diphosphate (R07270, EC 2.5.1.32). Catalysed by 15-cis-phytoene synthase: HRE53_19745.
  Enzyme N6-(dihydrolipoyl)lysine + NAD+ <=> Enzyme N6-(lipoyl)lysine + NADH + H+ (R07618, EC 1.8.1.4). Catalysed by dihydrolipoyl dehydrogenase: lpdA.

Other genes on the map
  plsX (HRE53_01540): phosphate acyltransferase PlsX [K03621; EC 2.3.1.274]

Modules complete in this genome
  Lysine biosynthesis, DAP aminotransferase pathway, aspartate => lysine (M00527)
  Valine/isoleucine biosynthesis, pyruvate => valine / 2-oxobutanoate => isoleucine (M00019)
  Cysteine biosynthesis, serine => cysteine (M00021)
  Tryptophan biosynthesis, chorismate => tryptophan (M00023)
  C10-C20 isoprenoid biosynthesis, bacteria (M00364)
  Threonine biosynthesis, aspartate => homoserine => threonine (M00018)
  Heme biosynthesis, plants and bacteria, glutamate => heme (M00121)
  C5 isoprenoid biosynthesis, non-mevalonate pathway (M00096)
  Leucine biosynthesis, 2-oxoisovalerate => 2-oxoisocaproate (M00432)
  dTDP-L-Rha biosynthesis, Glc-1P => dTDP-L-Rha (M00793)
  Zeaxanthin biosynthesis, lycopene => beta-carotene => zeaxanthin (M01045)
